Path2Models BMID000000141417: Galactose metabolism
Organism: Chlorobium chlorochromatii (strain CaD3)
12 reactions and 8 genes.
The model assigns no subsystems; reactions are grouped by the KEGG pathway of their KEGG reaction, so a group may be only a fragment of its pathway. Arrows are two-way because the pipeline did not curate directions.

1. ATP:alpha-D-glucose 6-phosphotransferase (MNXR14890_i), EC 2.7.1.1, 2.7.1.2
   H(+) + alpha-D-glucose 6-phosphate(2-) + ADP <-> ATP + alpha-D-glucose  (intracellular)
   Genes: Cag_0199

2. alpha-D-Glucose 6-phosphate phosphohydrolase (MNXR14892_i), EC 3.1.3.9
   H2O + alpha-D-glucose 6-phosphate(2-) <-> phosphate + alpha-D-glucose  (intracellular)
   Genes: Cag_0199

3. ATP:D-tagatose-6-phosphate 1-phosphotransferase (MNXR4173_i), EC 2.7.1.11, 2.7.1.144, 2.7.1.145, 2.7.1.56
   H(+) + D-tagatose 1,6-bisphosphate + ADP <-> ATP + D-tagatofuranose 6-phosphate(2-)  (intracellular)
   Genes: Cag_0879 or Cag_1780

4. CTP:D-Tagatose 6-phosphate 1-phosphotransferase (MNXR59463_i), EC 2.7.1.11
   2 H(+) + D-tagatose 1,6-bisphosphate + CDP <-> CTP(3-) + D-tagatofuranose 6-phosphate(2-)  (intracellular)
   Genes: Cag_0879 or Cag_1780

5. UTP:D-Tagatose 6-phosphate 1-phosphotransferase (MNXR59464_i), EC 2.7.1.11
   2 H(+) + D-tagatose 1,6-bisphosphate + UDP <-> UTP (3-) + D-tagatofuranose 6-phosphate(2-)  (intracellular)
   Genes: Cag_0879 or Cag_1780

6. ITP:D-Tagatose 6-phosphate 1-phosphotransferase (MNXR59465_i), EC 2.7.1.11
   2 H(+) + D-tagatose 1,6-bisphosphate + IDP <-> ITP(3-) + D-tagatofuranose 6-phosphate(2-)  (intracellular)
   Genes: Cag_0879 or Cag_1780

7. D-Galactose 6-phosphate ketol-isomerase (MNXR55526_i), EC 5.3.1.26
   D-tagatofuranose 6-phosphate(2-) <-> D-galactose 6-phosphate  (intracellular)
   Genes: MetaCyc_GHBW_911_MONOMER

8. UTP:alpha-D-glucose-1-phosphate uridylyltransferase (MNXR37123_i), EC 2.7.7.9
   H(+) + diphosphate(3-) + UDP-D-glucose(2-) <-> H(+) + UTP (3-) + alpha-D-glucose 1-phosphate(2-)  (intracellular)
   Genes: MetaCyc_GHBW_526_MONOMER

9. alpha-D-Glucose 1-phosphate 1,6-phosphomutase (MNXR34277_i), EC 5.4.2.10, 5.4.2.2, 5.4.2.5, 5.4.2.6, 5.4.2.8
   alpha-D-glucose 6-phosphate(2-) <-> alpha-D-glucose 1-phosphate(2-)  (intracellular)
   Genes: MetaCyc_GHBW_485_MONOMER

10. UDP-glucose:alpha-D-galactose-1-phosphate uridylyltransferase (MNXR56013_i), EC 2.7.7.12
   alpha-D-galactose 1-phosphate(2-) + UDP-D-glucose(2-) <-> alpha-D-glucose 1-phosphate(2-) + UDP-alpha-D-galactose  (intracellular)

11. UDP-glucose 4-epimerase (MNXR55998_i), EC 5.1.3.2
   UDP-D-glucose(2-) <-> UDP-alpha-D-galactose  (intracellular)
   Genes: Cag_0517 or MetaCyc_GHBW_531_MONOMER

12. UDP-D-galactopyranose furanomutase (MNXR55999_i), EC 5.4.99.9
   UDP-alpha-D-galactose <-> UDP-alpha-D-galactofuranose  (intracellular)